1235790.0 (lanl/friendlyNets): Pyrimidine metabolism
Organism: Eubacterium sp. 14-2
42 reactions and 29 genes.
The model file names no subsystems; reactions are grouped by the subsystem or pathway that their identifiers have in BiGG, VMH, KEGG or MetaCyc, so a group may be only a fragment of its pathway.

1. ATP:CMP phosphotransferase (rxn00364_c0), EC 2.7.4.14, 2.7.4.25
   ATP + CMP + H+ <-> ADP + CDP  (cytosol)
   Genes: EOT27756.1 or EOT27214.1 or EOT22263.1

2. ATP:CDP phosphotransferase (rxn00409_c0), EC 2.7.4.6
   ATP + CDP -> ADP + CTP  (cytosol)

3. 2'-Deoxyuridine 5'-triphosphate:oxydized-thioredoxin 2'-oxidoreductase (rxn05235_c0), EC 1.17.4.2
   trdrd + CTP -> trdox + H2O + dCTP  (cytosol)
   Genes: EOT28696.1 or EOT24158.1

4. dCTP:cytidine 5'-phosphotransferase (rxn01705_c0), EC 2.7.1.48
   dCTP + Cytidine <-> CMP + H+ + dCDP  (cytosol)
   Genes: EOT27061.1

5. ATP:dCMP phosphotransferase (rxn01219_c0), EC 2.7.4.14, 2.7.4.25
   dCMP + ATP + H+ <-> dCDP + ADP  (cytosol)
   Genes: EOT27756.1 or EOT27214.1 or EOT22263.1

6. dCTP:uridine 5'-phosphotransferase (rxn01674_c0), EC 2.7.1.48
   Uridine + dCTP <-> H+ + UMP + dCDP  (cytosol)
   Genes: EOT27061.1

7. dATP:uridine 5'-phosphotransferase (rxn01129_c0), EC 2.7.1.48
   dATP + Uridine <-> dADP + H+ + UMP  (cytosol)
   Genes: EOT27061.1

8. Uridine 5'-monophosphate phosphohydrolase (rxn00708_c0), EC 3.1.3.5
   H2O + UMP -> Phosphate + Uridine  (cytosol)
   Genes: EOT28620.1 or EOT27829.1

9. dTTP:uridine 5'-phosphotransferase (rxn01516_c0), EC 2.7.1.48
   Uridine + TTP -> H+ + UMP + dTDP  (cytosol)
   Genes: EOT27061.1

10. dGTP:uridine 5'-phosphotransferase (rxn01370_c0), EC 2.7.1.48
   dGTP + Uridine <-> H+ + UMP + dGDP  (cytosol)
   Genes: EOT27061.1

11. ATP:UMP phosphotransferase (rxn00119_c0), EC 2.7.4.14, 2.7.4.22, 2.7.4.4
   ATP + H+ + UMP <-> ADP + UDP  (cytosol)
   Genes: EOT27811.1

12. dUTP:uridine 5'-phosphotransferase (rxn01679_c0), EC 2.7.1.48
   Uridine + dUTP <-> H+ + UMP + dUDP  (cytosol)
   Genes: EOT27061.1

13. dUTP:cytidine 5'-phosphotransferase (rxn01706_c0), EC 2.7.1.48
   dUTP + Cytidine <-> dUDP + CMP + H+  (cytosol)
   Genes: EOT27061.1

14. dGTP:cytidine 5'-phosphotransferase (rxn01510_c0), EC 2.7.1.48
   dGTP + Cytidine <-> CMP + H+ + dGDP  (cytosol)
   Genes: EOT27061.1

15. UTP:uridine 5'-phosphotransferase (rxn00712_c0), EC 2.7.1.48
   UTP + Uridine -> UDP + H+ + UMP  (cytosol)
   Genes: EOT27061.1

16. Uridine:phosphate alpha-D-ribosyltransferase (rxn01366_c0), EC 2.4.2.2, 2.4.2.3
   Phosphate + Uridine <-> Uracil + Ribose 1-phosphate  (cytosol)
   Genes: EOT27720.1

17. UMP:diphosphate phospho-alpha-D-ribosyltransferase (rxn00711_c0), EC 2.4.2.9
   Uracil + PRPP -> PPi + H+ + UMP  (cytosol)
   Genes: EOT28597.1

18. deoxyuridine:orthophosphate 2-deoxy-D-ribosyltransferase (rxn01799_c0), EC 2.4.2.1, 2.4.2.23, 2.4.2.3
   Phosphate + Deoxyuridine <-> Uracil + deoxyribose-1-phosphate  (cytosol)
   Genes: EOT27266.1 or EOT27720.1

19. thymidine:phosphate deoxy-alpha-D-ribosyltransferase (rxn01146_c0), EC 2.4.2.2, 2.4.2.4
   Thymidine + Phosphate <-> Thymine + deoxyribose-1-phosphate  (cytosol)
   Genes: EOT27720.1

20. Cytidine:orthophosphate alpha-D-ribosyltransferase (rxn01648_c0), EC 2.4.2.2
   Phosphate + Cytidine <-> Cytosine + Ribose 1-phosphate  (cytosol)
   Genes: EOT27720.1

21. dATP:cytidine 5'-phosphotransferase (rxn01128_c0), EC 2.7.1.48
   dATP + Cytidine <-> CMP + H+ + dADP  (cytosol)
   Genes: EOT27061.1

22. NADPH:oxidized-thioredoxin oxidoreductase (rxn05289_c0), EC 1.6.4.5, 1.8.1.9
   NADPH + H+ + trdox <-> NADP + trdrd  (cytosol)
   Genes: EOT24710.1

23. 2'-Deoxyuridine 5'-triphosphate:oxydized-thioredoxin 2'-oxidoreductase (rxn05236_c0), EC 1.17.4.2
   UTP + trdrd -> H2O + dUTP + trdox  (cytosol)
   Genes: EOT28696.1 or EOT24158.1

24. dUTP nucleotidohydrolase (rxn01519_c0), EC 3.6.1.19, 3.6.1.23
   H2O + dUTP -> PPi + 2 H+ + dUMP  (cytosol)
   Genes: EOT27114.1

25. 2'-Deoxyuridine 5'-monophosphate phosphohydrolase (rxn01521_c0), EC 3.1.3.5
   H2O + dUMP -> Phosphate + Deoxyuridine  (cytosol)
   Genes: EOT28620.1 or EOT27829.1

26. 5,10-Methylenetetrahydrofolate:dUMP C-methyltransferase (rxn01520_c0), EC 2.1.1.45
   5-10-Methylenetetrahydrofolate + dUMP -> dTMP + Dihydrofolate  (cytosol)
   Genes: EOT26641.1

27. Thymidylate 5'-phosphohydrolase (rxn01145_c0), EC 3.1.3.35, 3.1.3.5
   dTMP + H2O -> Phosphate + Thymidine  (cytosol)
   Genes: EOT28620.1 or EOT27829.1

28. 2'-Deoxycytidine 5'-monophosphate phosphohydrolase (rxn01218_c0), EC 3.1.3.-, 3.1.3.5
   H2O + dCMP -> Deoxycytidine + Phosphate  (cytosol)
   Genes: EOT28620.1 or EOT27829.1

29. Deoxycytidine aminohydrolase (rxn01800_c0), EC 3.5.4.14, 3.5.4.5
   H2O + H+ + Deoxycytidine -> Deoxyuridine + NH3  (cytosol)
   Genes: EOT27840.1

30. dCMP aminohydrolase (rxn01217_c0), EC 3.5.4.12
   H2O + H+ + dCMP -> dUMP + NH3  (cytosol)
   Genes: EOT28598.1

31. (S)-Dihydroorotate amidohydrolase (rxn01465_c0), EC 3.5.2.3
   S-Dihydroorotate + H2O <-> N-Carbamoyl-L-aspartate + H+  (cytosol)
   Genes: EOT26563.1

32. Cytidine-5'-monophosphate phosphohydrolase (rxn00363_c0), EC 3.1.3.5, 3.1.3.91
   H2O + CMP -> Phosphate + Cytidine  (cytosol)
   Genes: EOT28620.1 or EOT27829.1

33. dTTP:cytidine 5'-phosphotransferase (rxn01515_c0), EC 2.7.1.48
   TTP + Cytidine -> CMP + H+ + dTDP  (cytosol)
   Genes: EOT27061.1

34. Cytidine aminohydrolase (rxn01368_c0), EC 3.5.4.5
   H2O + H+ + Cytidine -> NH3 + Uridine  (cytosol)
   Genes: EOT27840.1

35. hydrogen-carbonate:L-glutamine amido-ligase (ADP-forming, carbamate-phosphorylating) (rxn00414_c0), EC 6.3.5.5
   H2O + 2 ATP + L-Glutamine + H2CO3 -> 2 ADP + Phosphate + L-Glutamate + 2 H+ + Carbamoylphosphate  (cytosol)
   Genes: (EOT26795.1 or EOT27798.1) and EOT26794.1

36. Carbamoyl-phosphate:L-aspartate carbamoyltransferase (rxn01018_c0), EC 2.1.3.2
   L-Aspartate + Carbamoylphosphate -> Phosphate + H+ + N-Carbamoyl-L-aspartate  (cytosol)
   Genes: EOT27065.1 or EOT27064.1

37. (S)-dihydroorotate:NAD+ oxidoreductase (rxn01361_c0), EC 1.3.1.14, 1.3.3.2
   NAD + S-Dihydroorotate <-> NADH + H+ + Orotate  (cytosol)
   Genes: EOT26565.1 or EOT26727.1 or EOT26566.1

38. Orotidine-5'-phosphate:diphosphate phospho-alpha-D-ribosyl-transferase (rxn01362_c0), EC 2.4.2.10
   Orotate + PRPP -> PPi + H+ + Orotidylic acid  (cytosol)
   Genes: EOT24615.1

39. orotidine-5'-phosphate carboxy-lyase (UMP-forming) (rxn00710_c0), EC 4.1.1.23
   Orotidylic acid + H+ -> UMP + CO2  (cytosol)
   Genes: EOT26564.1

40. ATP:UDP phosphotransferase (rxn00117_c0), EC 2.7.4.6
   ATP + UDP -> ADP + UTP  (cytosol)

41. UTP:L-glutamine amido-ligase (ADP-forming) (rxn00412_c0), EC 6.3.4.2
   H2O + ATP + L-Glutamine + UTP -> ADP + Phosphate + L-Glutamate + CTP + 2 H+  (cytosol)
   Genes: EOT24731.1

42. UTP:ammonia ligase(ADP-forming) (rxn00410_c0), EC 6.3.4.2
   ATP + NH3 + UTP -> ADP + Phosphate + CTP + 2 H+  (cytosol)
   Genes: EOT24731.1

Genes: EOT27756.1, EOT27214.1, EOT22263.1, EOT27061.1, EOT28620.1, EOT27829.1, EOT28696.1, EOT24158.1, EOT26564.1, EOT28598.1, EOT24615.1, EOT26563.1, EOT27720.1, EOT28597.1, EOT24731.1, EOT27065.1, EOT27064.1, EOT26795.1, EOT27798.1, EOT26794.1, EOT26565.1, EOT26727.1, EOT26566.1, EOT27840.1, EOT27811.1, EOT27266.1, EOT27114.1, EOT24710.1, EOT26641.1